blankName (saracardoso/Metabolic_Models): Porphyrin metabolism
Organism: Homo sapiens
18 reactions and 18 genes.

- 2-amino-3-oxoadipate + H+ -> 5-aminolevulinate + CO2 in the mitochondria. MAR04657 (EC 2.3.1.37), encoded by ALAS1 or ALAS2 or CPNE7. PMID 7592562. KEGG R02270. Closed in the default model.
- 2 5-aminolevulinate -> H+ + 2 H2O + porphobilinogen in the cytosol. MAR04744 (EC 4.2.1.24), encoded by ALAD. PMID 15144063, 2394940. Rhea 24065, 24064; KEGG R00036; MetaNetX MNXR103095. Closed in the default model.
- H2O + 4 porphobilinogen -> 4 H+ + hydroxymethylbilane + 4 NH3 in the cytosol. MAR04746 (EC 2.5.1.61), encoded by HMBS. PMID 1418238. Rhea 13186, 13185; KEGG R00084; MetaNetX MNXR100658.
- hydroxymethylbilane -> H2O + uroporphyrinogen III in the cytosol. MAR04748 (EC 4.2.1.75), encoded by UROS. PMID 3138984, 6466301, 7092213. Rhea 18966, 18965; KEGG R03165; MetaNetX MNXR105139.
- 4 H+ + uroporphyrinogen III -> 4 CO2 + coproporphyrinogen III in the cytosol. MAR04750 (EC 4.1.1.37), encoded by UROD. Rhea 19866, 19865; KEGG R03197; MetaNetX MNXR105140.
- coproporphyrinogen III + 2 H+ + O2 -> 2 CO2 + 2 H2O + protoporphyrinogen IX in the cytosol. MAR04752 (EC 1.3.3.3), encoded by CPOX. PMID 11248690, 16176984, 16239244. Rhea 18258, 18257; KEGG R03220; MetaNetX MNXR96880.
- 3 O2 + protoporphyrinogen IX -> 3 H2O2 + protoporphyrin in the cytosol. MAR04757 (EC 1.3.3.4), encoded by PPOX. KEGG R03222; MetaNetX MNXR103128.
- coproporphyrin III + 6 H+ <-> coproporphyrinogen III in the cytosol. MAR04770, no gene assigned. PMID 11281297.
- 6 H+ + uroporphyrin I <-> uroporphyrinogen III in the cytosol. MAR04769, no gene assigned. PMID 11281297.
- H2O + uroporphyrinogen I <-> hydroxymethylbilane in the cytosol. MAR04771, no gene assigned. KEGG R03166; MetaNetX MNXR105136.
- 3 O2 + protoporphyrinogen IX -> 3 H2O2 + protoporphyrin in the mitochondria. MAR04755 (EC 1.3.3.4), encoded by PPOX. PMID 14535846, 16621625, 9578577. KEGG R03222; MetaNetX MNXR103128, MNXR103132. Closed in the default model.
- Fe2+ [mitochondria] + protoporphyrin [mitochondria] -> 2 H+ [cytosol] + heme [mitochondria]. MAR04758 (EC 4.99.1.1), encoded by FECH. PMID 11175906, 11215517, 11853551, 11947230, 1624416, 182145, 2310748, 3196293, 3702737, 406931, 6425295, 7309736, 8818224, 9712849, 9808757. Rhea 22586, 22584; KEGG R00310; MetaNetX MNXR99471.
- biliverdin + H+ + NADH -> bilirubin + NAD+ in the cytosol. MAR04764 (EC 1.3.1.24), encoded by BLVRB or BLVRA. KEGG R02391; MetaNetX MNXR96260.
- 4 H+ + uroporphyrinogen I -> 4 CO2 + coproporphyrinogen I in the cytosol. MAR04772 (EC 4.1.1.37), encoded by UROD. PMID 17360334. Rhea 31240, 31239; KEGG R04972; MetaNetX MNXR105141, MNXR105381.
- coproporphyrin I + 6 H+ <-> coproporphyrinogen I in the cytosol. MAR04773, no gene assigned. PMID 11281297. MetaNetX MNXR103784.
- biliverdin + H+ + NADPH -> bilirubin + NADP+ in the cytosol. MAR08634 (EC 1.5.1.30, 1.3.1.24), encoded by BLVRB or BLVRA. KEGG R02393; MetaNetX MNXR96259.
- 4 Fe2+ + 4 H+ + O2 -> 4 Fe3+ + 2 H2O in the extracellular. MAR03991 (EC 1.16.3.1), encoded by CP or HPS3 or FXN or FTH1 or FTMT. PMID 16405854, 2154449, 9162052, 9722559. KEGG R00078; MetaNetX MNXR99561.
- ascorbate + 2 Fe3+ -> dehydroascorbic acid + 2 Fe2+ + 2 H+ in the extracellular. MAR06395 (EC 1.-.-.-), encoded by CYBRD1. MetaNetX MNXR99523. Closed in the default model.